Glutamate metabolism in an organism or community that the file does not name
Subsystem of R_intestinalis (behzadk/ParaGEM), a genome-scale metabolic model of an organism or community that the file does not name. It holds 3 reactions and 5 genes.
The model file names no subsystems; reactions are grouped by the subsystem or pathway that their identifiers have in BiGG, VMH, KEGG or MetaCyc, so a group may be only a fragment of its pathway.

- ATP + L-Glutamate + Ammonium -> ADP + L-Glutamine + H+ + Phosphate in the cytosol. Glutamine synthetase (EC 6.3.1.2), encoded by EEV01198_1 or EEV03014_1. Closed in the default model.
- 2-Oxoglutarate + L-Glutamine + H+ + Nicotinamide adenine dinucleotide phosphate - reduced -> 2 L-Glutamate + Nicotinamide adenine dinucleotide phosphate in the cytosol. Glutamate synthase (NADPH) (EC 1.4.1.13), encoded by EEU99135_1 and EEU99136_1.
- L-Glutamate + H2O + Nicotinamide adenine dinucleotide phosphate <-> 2-Oxoglutarate + H+ + Nicotinamide adenine dinucleotide phosphate - reduced + Ammonium in the cytosol. Glutamate dehydrogenase (NADP) (EC 1.4.1.4), encoded by EEV02882_1.

Genes: EEV01198_1, EEV03014_1, EEV02882_1, EEU99135_1, EEU99136_1